Inorganic Ion Transport and Metabolism in an organism or community that the file does not name
Subsystem of SRR9220673.asm1 (Gibbons-Lab/2021_microbiome_course_data), a genome-scale metabolic model of an organism or community that the file does not name. It holds 39 reactions and 45 genes.
The model file names no subsystems; reactions are grouped by the subsystem or pathway that their identifiers have in BiGG, VMH, KEGG or MetaCyc, so a group may be only a fragment of its pathway.

1. Calcium / sodium antiporter (1:1) (CAt6pp)
   Calcium [cytosol] + Sodium [periplasm] ⇌ Calcium [periplasm] + Sodium [cytosol]
   Genes: k141_242_11

2. Copper (Cu+2) ABC transporter (periplasm) (CU2abcpp), EC 3.6.3.4
   ATP [cytosol] + Copper [cytosol] + H2O [cytosol] → ADP [cytosol] + Copper [periplasm] + H+ [cytosol] + Phosphate [cytosol]
   Genes: k141_24_14 or k141_343_8 or k141_346_41

3. Iron (II) transport via ABC system (periplasm) (FE2abcpp)
   ATP [cytosol] + Fe2+ [periplasm] + H2O [cytosol] → ADP [cytosol] + Fe2+ [cytosol] + H+ [cytosol] + Phosphate [cytosol]
   Genes: k141_269_6 or k141_288_7 or k141_49_6

4. Iron transport from ferric-dicitrate via ABC system (periplasm) (FE3DCITabcpp)
   ATP [cytosol] + Fe(III)dicitrate [periplasm] + H2O [cytosol] → ADP [cytosol] + 2 Citrate [cytosol] + Iron (Fe3+) [cytosol] + H+ [cytosol] + Phosphate [cytosol]
   Genes: k141_225_10 or (k141_433_1 and k141_433_2)

5. Fe-enterobactin transport via ABC system (periplasm) (FEENTERabcpp), EC 3.6.3.34
   ATP [cytosol] + Fe-enterobactin [periplasm] + H2O [cytosol] → ADP [cytosol] + Fe-enterobactin [cytosol] + H+ [cytosol] + Phosphate [cytosol]
   Genes: k141_433_1

6. Fe-enterobactin reduction (Fe(III)-unloading) (FEENTERR1)
   FADH2 + 2 Fe-enterobactin → 2 Enterochelin + FAD + 2 Fe2+ + 2 H+  (cytosol)

7. Enterochelin transport (secretion periplasm) (FEENTERtex)
   Enterochelin [periplasm] + H+ [periplasm] → Enterochelin [extracellular space] + H+ [cytosol]

8. Ferroxidase (FEROpp), EC 1.16.3.1
   4 Fe2+ + 4 H+ + O2 → 4 Iron (Fe3+) + 2 H2O  (periplasm)

9. Iron (III) transport via ABC system (periplasm to cytoplasm) (FE3abcpp), EC 3.6.3.30
   ATP [cytosol] + Iron (Fe3+) [periplasm] + H2O [cytosol] → ADP [cytosol] + Iron (Fe3+) [cytosol] + H+ [cytosol] + Phosphate [cytosol]
   Genes: k141_241_7 or (k141_241_7 and k141_366_48)

10. Mercury (Hg+2) ABC transporter (periplasm) (HG2abcpp)
   ATP [cytosol] + H2O [cytosol] + Mercury charged 2 [cytosol] → ADP [cytosol] + H+ [cytosol] + Mercury charged 2 [periplasm] + Phosphate [cytosol]
   Genes: k141_24_14 or k141_346_41

11. Magnesium (Mg+2) ABC transporter (ubtake, periplasm) (MG2uabcpp), EC 3.6.3.2
   ATP [cytosol] + H2O [cytosol] + Magnesium [periplasm] → ADP [cytosol] + H+ [cytosol] + Magnesium [cytosol] + Phosphate [cytosol]
   Genes: k141_202_15 or k141_239_131 or k141_303_6

12. Manganese Mn2 transport via ABC system periplasm (MNabc_1), EC 3.6.3.35
   ATP [cytosol] + H2O [cytosol] + Manganese [periplasm] → ADP [cytosol] + H+ [cytosol] + Manganese [cytosol] + Phosphate [cytosol]
   Genes: k141_121_18 or k141_22_6 or k141_288_7 or k141_81_24

13. Molybdate transport via ABC system (periplasm) (MOBDabcpp), EC 3.6.3.29
   ATP [cytosol] + H2O [cytosol] + Molybdate [periplasm] → ADP [cytosol] + H+ [cytosol] + Molybdate [cytosol] + Phosphate [cytosol]
   Genes: k141_241_8 or k141_285_5 or (k141_241_7 and k141_241_9) or (k141_285_4 and k141_285_5 and k141_285_6) or (k141_285_3 and k141_285_4 and k141_285_5 and k141_285_6)

14. Ammonia reversible transport (periplasm) (NH4tpp)
   Ammonium [periplasm] ⇌ Ammonium [cytosol]
   Genes: k141_321_22 (can also be spontaneous)

15. O2 transport via diffusion (periplasm) (O2tpp)
   O2 [periplasm] ⇌ O2 [cytosol]
   Genes: none (spontaneous)

16. Phosphate export via facillated diffusion (periplasm) (PItpp)
   Phosphate [cytosol] → Phosphate [periplasm]
   Genes: k141_83_8

17. Phosphate transport via ABC system (uptake, periplasm) (PIuabcpp), EC 3.6.3.27
   ATP [cytosol] + H2O [cytosol] + Phosphate [periplasm] → ADP [cytosol] + H+ [cytosol] + 2 Phosphate [cytosol]
   Genes: (k141_364_23 and k141_364_25) or (k141_364_23 and k141_364_24 and k141_364_25)

18. Salmochelin S4 Fe III transport via ABC system periplasm (SALCHS4FEabcpp)
   ATP [cytosol] + H2O [cytosol] + Salmochelin-S4-Fe-III [periplasm] → ADP [cytosol] + H+ [cytosol] + Phosphate [cytosol] + Salmochelin-S4-Fe-III [cytosol]
   Genes: k141_433_1

19. Salmochelin S4 Fe III reduction Fe III unloading (SALCHS4FER1)
   FADH2 + 2 Salmochelin-S4-Fe-III → FAD + 2 Fe2+ + 4 H+ + 2 Salmochelin-S4  (cytosol)

20. Salmochelin S4 transport secretion periplasm (SALCHS4tex)
   H+ [periplasm] + Salmochelin-S4 [periplasm] → H+ [cytosol] + Salmochelin-S4 [extracellular space]

21. Selenite transport via diffusion, cytosol (SELTt)
   Selenite [extracellular space] ⇌ Selenite [cytosol]

22. Selenatenate transport via ABC system (periplasm) (SELabcpp)
   ATP [cytosol] + H2O [cytosol] + Selenate [periplasm] → ADP [cytosol] + H+ [cytosol] + Phosphate [cytosol] + Selenate [cytosol]
   Genes: k141_153_58 or (k141_19_6 and k141_19_7) or (k141_285_3 and k141_285_4 and k141_285_6) or (k141_285_3 and k141_285_4 and k141_285_5 and k141_285_6)

23. Selenate reductase (SELR)
   Menaquinol 8 + Selenate → H2O + Menaquinone 8 + Selenite  (cytosol)
   Genes: k141_48_5

24. Selenate transport via proton symport (periplasm) (SELtpp)
   2 H+ [periplasm] + Selenate [periplasm] → 2 H+ [cytosol] + Selenate [cytosol]
   Genes: k141_285_3 and k141_285_4 and k141_285_5 and k141_285_6

25. Selenite ABC transporter (periplasm) (SLNTabcpp)
   ATP [cytosol] + H2O [cytosol] + Selenite [periplasm] → ADP [cytosol] + H+ [cytosol] + Phosphate [cytosol] + Selenite [cytosol]
   Genes: k141_285_3 and k141_285_4 and k141_285_5 and k141_285_6

26. Selenite transport via proton symport (periplasm) (SLNTtpp)
   H+ [periplasm] + Selenite [periplasm] → H+ [cytosol] + Selenite [cytosol]
   Genes: k141_285_3 and k141_285_4 and k141_285_5 and k141_285_6

27. Sulfate transport via ABC system (periplasm) (SULabcpp), EC 3.6.3.25
   ATP [cytosol] + H2O [cytosol] + Sulfate [periplasm] → ADP [cytosol] + H+ [cytosol] + Phosphate [cytosol] + Sulfate [cytosol]
   Genes: k141_241_8 or (k141_285_4 and k141_285_5 and k141_285_6) or (k141_285_3 and k141_285_4 and k141_285_5 and k141_285_6)

28. Thiosulfate transport via ABC system (periplasm) (TSULabcpp), EC 3.6.3.25
   ATP [cytosol] + H2O [cytosol] + Thiosulfate [periplasm] → ADP [cytosol] + H+ [cytosol] + Phosphate [cytosol] + Thiosulfate [cytosol]
   Genes: (k141_285_4 and k141_285_5 and k141_285_6) or (k141_285_3 and k141_285_4 and k141_285_5 and k141_285_6)

29. Cadmium (Cd+2) ABC transporter (periplasm) (CD2abcpp), EC 3.6.3.3, 3.6.3.46
   ATP [cytosol] + Cadmium [cytosol] + H2O [cytosol] → ADP [cytosol] + Cadmium [periplasm] + H+ [cytosol] + Phosphate [cytosol]
   Genes: k141_24_14 or k141_346_41

30. Cadmium (+2) transport in via permease (no H+) (CD2tpp)
   Cadmium [periplasm] → Cadmium [cytosol]

31. Cobalt (Co+2) ABC transporter (periplasm) (COBALT2abcpp)
   ATP [cytosol] + Co2+ [cytosol] + H2O [cytosol] → ADP [cytosol] + Co2+ [periplasm] + H+ [cytosol] + Phosphate [cytosol]
   Genes: k141_24_14 or k141_346_41 or (k141_110_10 and k141_110_12 and k141_433_5)

32. Cobalt II transport via ABC system periplasm I (Cobalt2abcppI)
   ATP [cytosol] + Co2+ [periplasm] + H2O [cytosol] → ADP [cytosol] + Co2+ [cytosol] + H+ [cytosol] + Phosphate [cytosol]
   Genes: k141_110_11 or (k141_110_10 and k141_110_12 and k141_433_5)

33. Potassium ABC transporter (periplasm) (Kabcpp), EC 3.6.3.10, 3.6.3.12
   ATP [cytosol] + H2O [cytosol] + Potassium [periplasm] → ADP [cytosol] + H+ [cytosol] + Potassium [cytosol] + Phosphate [cytosol]
   Genes: k141_269_2

34. Potassium transport out via proton antiport (periplasm) (Kt3pp)
   H+ [periplasm] + Potassium [cytosol] → H+ [cytosol] + Potassium [periplasm]

35. Potassium transport in via proton symport (periplasm) (Kt2pp)
   H+ [periplasm] + Potassium [periplasm] → H+ [cytosol] + Potassium [cytosol]
   Genes: k141_153_60 or k141_239_8 or (k141_239_7 and k141_239_8)

36. Nickle (Ni+2) ABC transporter (periplasm) (NI2abcpp), EC 3.6.3.24
   ATP [cytosol] + H2O [cytosol] + Nickel [cytosol] → ADP [cytosol] + H+ [cytosol] + Nickel [periplasm] + Phosphate [cytosol]
   Genes: k141_24_14 or k141_346_41

37. Nickel transport via ABC system (uptake, periplasm) (NI2uabcpp), EC 3.6.3.24
   ATP [cytosol] + H2O [cytosol] + Nickel [periplasm] → ADP [cytosol] + H+ [cytosol] + Nickel [cytosol] + Phosphate [cytosol]
   Genes: k141_239_131 or (k141_110_11 and k141_141_25) or (k141_141_20 and k141_141_21) or (k141_110_10 and k141_110_12 and k141_433_5) or (k141_141_20 and k141_141_21 and k141_68_40)

38. Zinc (Zn+2) ABC transporter, efflux (periplasm) (ZN2abcpp), EC 3.6.3.5
   ATP [cytosol] + H2O [cytosol] + Zinc [cytosol] → ADP [cytosol] + H+ [cytosol] + Phosphate [cytosol] + Zinc [periplasm]
   Genes: k141_24_14 or k141_343_8 or k141_346_41

39. Zinc (Zn+2) transport via ABC system (periplasm) (ZNabcpp), EC 3.6.3.5
   ATP [cytosol] + H2O [cytosol] + Zinc [periplasm] → ADP [cytosol] + H+ [cytosol] + Phosphate [cytosol] + Zinc [cytosol]
   Genes: k141_121_18 or k141_22_6 or k141_81_24